Cardiolipin Biosynthesis CL(16:1(9Z)/20:0/20:3(8Z,11Z,14Z)/20:3(8Z,11Z,14Z)) (SMP0084330, PW085348)

Organism: Caenorhabditis elegans
Category: Metabolic

Reactions and transport:
1. NADH + Dihydroxyacetone phosphate + Hydrogen Ion => NAD + Glycerol 3-phosphate; enzyme: Glycerol-3-phosphate dehydrogenase [NAD(+)], cytoplasmic (gpdh-2)
2. Palmitoleyl-CoA + Glycerol 3-phosphate => Coenzyme A + LPA(16:1(9Z)/0:0); enzyme: Probable glycerol-3-phosphate acyltransferase, mitochondrial (acl-6)
3. Eicosanoyl-CoA + LPA(16:1(9Z)/0:0) => Coenzyme A + PA(16:1(9Z)/20:0); enzyme: Putative 1-acyl-sn-glycerol-3-phosphate acyltransferase acl-1 (acl-1)
4. Transport: PA(16:1(9Z)/20:0) [Mitochondrial Outer Membrane] => PA(16:1(9Z)/20:0) [Mitochondrial Inner Membrane]
5. Cytidine triphosphate + PA(16:1(9Z)/20:0) => CDP-DG(16:1(9Z)/20:0) + Pyrophosphate; enzyme: Phosphatidate cytidylyltransferase (cdgs-1); EC 2.7.7.41
6. CDP-DG(16:1(9Z)/20:0) + Glycerol 3-phosphate => Cytidine monophosphate + PGP(16:1(9Z)/20:0); enzyme: CDP-diacylglycerol--glycerol-3-phosphate 3-phosphatidyltransferase (pgs-1); EC 2.7.8.5
7. Water + PGP(16:1(9Z)/20:0) => Phosphate + PG(16:1(9Z)/20:0); enzyme: Uncharacterized protein (F13D11.3)
8. CDP-DG(20:3(8Z,11Z,14Z)/20:3(8Z,11Z,14Z)) + PG(16:1(9Z)/20:0) => Cytidine monophosphate + CL(16:1(9Z)/20:0/20:3(8Z,11Z,14Z)/20:3(8Z,11Z,14Z)); enzyme: Probable cardiolipin synthase (CMP-forming) (crls-1)

Linked pathways:
Glycolysis via Dihydroxyacetone phosphate

Proteins:
Probable glycerol-3-phosphate dehydrogenase 2 (gpdh-2, P34517); Probable cardiolipin synthase (CMP-forming) (crls-1, O01916); Uncharacterized protein (F13D11.3, Q19388); CDP-diacylglycerol--glycerol-3-phosphate 3-phosphatidyltransferase (pgs-1, Q9BL79); Phosphatidate cytidylyltransferase (cdgs-1, P53439); Putative 1-acyl-sn-glycerol-3-phosphate acyltransferase acl-1 (acl-1, Q93841); Probable glycerol-3-phosphate acyltransferase, mitochondrial (acl-6, Q22949)

Metabolites:
CDP-DG(16:1(9Z)/20:0); CDP-DG(20:3(8Z,11Z,14Z)/20:3(8Z,11Z,14Z)); CL(16:1(9Z)/20:0/20:3(8Z,11Z,14Z)/20:3(8Z,11Z,14Z)); Coenzyme A; Cytidine monophosphate; Cytidine triphosphate; Dihydroxyacetone phosphate; Eicosanoyl-CoA; Glycerol 3-phosphate; Hydrogen Ion; LPA(16:1(9Z)/0:0); NAD; NADH; PA(16:1(9Z)/20:0); PG(16:1(9Z)/20:0); PGP(16:1(9Z)/20:0); Palmitoleyl-CoA; Phosphate; Pyrophosphate; Water

Description:
Cardiolipin (CL) is an important component of the inner mitochondrial membrane where it constitutes about 20% of the total lipid composition. It is essential for the optimal function of numerous enzymes that are involved in mitochondrial energy metabolism (Wikipedia). Cardiolipin biosynthesis occurs mainly in the mitochondria, but there also exists an alternative synthesis route for CDP-diacylglycerol that takes place in the endoplasmic reticulum. This second route may supplement this pathway. All membrane-localized enzymes are coloured dark green in the image. First, dihydroxyacetone phosphate (or glycerone phosphate) from glycolysis is used by the cytosolic enzyme glycerol-3-phosphate dehydrogenase [NAD(+)] to synthesize sn-glycerol 3-phosphate. Second, the mitochondrial outer membrane enzyme glycerol-3-phosphate acyltransferase esterifies an acyl-group to the sn-1 position of sn-glycerol 3-phosphate to form 1-acyl-sn-glycerol 3-phosphate (lysophosphatidic acid or LPA). Third, the enzyme 1-acyl-sn-glycerol-3-phosphate acyltransferase converts LPA into phosphatidic acid (PA or 1,2-diacyl-sn-glycerol 3-phosphate) by esterifying an acyl-group to the sn-2 position of the glycerol backbone. PA is then transferred to the inner mitochondrial membrane to continue cardiolipin synthesis. Fourth, magnesium-dependent phosphatidate cytidylyltransferase catalyzes the conversion of PA into CDP-diacylglycerol. Fifth, CDP-diacylglycerol--glycerol-3-phosphate 3-phosphatidyltransferase synthesizes phosphatidylglycerophosphate (PGP). Sixth, phosphatidylglycerophosphatase and protein-tyrosine phosphatase dephosphorylates PGP to form phosphatidylglycerol (PG). Last, cardiolipin synthase catalyzes the synthesis of cardiolipin by transferring a phosphatidyl group from a second CDP-diacylglycerol to PG.